# 1-Acyl-sn-glycero-3-phosphoglycerol (N-C12:0) metabolism (SMP0680516)

Organism: Thermus thermophilus
Category: Metabolite Pathway / Metabolic
Propagated by homology from SMP0653493

## Description
The metabolism of 1-Acyl-sn-glycero-3-phosphoethanolamine compounds represents a tightly coordinated sequence of biosynthetic and degradative processes that connect lipid metabolism with central carbon pathways such as glycolysis. The pathway typically begins with the formation of glycerol 3-phosphate, generated through the NADPH-dependent reduction of dihydroxyacetone phosphate (DHAP) by glycerol-3-phosphate dehydrogenase, linking the lipid pathway to glycolytic intermediates. This glycerol 3-phosphate then serves as a foundational scaffold for phospholipid biosynthesis. In the first acylation step, glycerol-3-phosphate acyltransferase transfers an acyl group from a corresponding acyl-CoA (such as lauroyl-, myristoyl-, or palmitoyl-CoA) to the sn-1 position, producing a lysophosphatidic acid (LysoPA) species. A second acyl chain, typically unsaturated, is added at the sn-2 position by 1-acylglycerol-3-phosphate O-acyltransferase, forming a fully acylated phosphatidic acid (PA). This PA is then activated by CDP-diglyceride synthetase using cytidine triphosphate (CTP) to yield CDP-diacylglycerol (CDP-DG), a key intermediate in the biosynthesis of phospholipids. Through the action of phosphatidylserine synthase, L-serine is incorporated to form phosphatidylserine (PS), which is subsequently decarboxylated by phosphatidylserine decarboxylase to produce phosphatidylethanolamine (PE). This PE can then undergo N-acylation of its ethanolamine headgroup, catalyzed by phospholipase A1, which transfers an additional acyl group (often saturated) from an acyl-CoA to form 1-Acyl-sn-glycero-3-phosphoethanolamine (N-acyl-PE). At this point, the N-acyl-PE molecule may function as a membrane-associated signaling or structural lipid. However, it can also be routed back into central metabolism. Glycerophosphoryl diester phosphodiesterase hydrolyzes the compound to yield 1-acyl-sn-glycerol 3-phosphate, ethanolamine, and a proton. The liberated ethanolamine is further catabolized by ethanolamine ammonia-lyase, which converts it into acetaldehyde and ammonia. Acetaldehyde is then oxidized by acetaldehyde dehydrogenase in the presence of NAD⁺ and Coenzyme A to form acetyl-CoA, a core metabolic intermediate that feeds directly into the TCA cycle or glycolysis via the acetyl-CoA.